Pseudomonas putida KT2440_GCF_000007565.2.seed (wupeng1998/PEAR): Fatty Acid Degradation
Organism: Pseudomonas putida KT2440
12 reactions and 28 genes.
The model file names no subsystems; reactions are grouped by the subsystem or pathway that their identifiers have in BiGG, VMH, KEGG or MetaCyc, so a group may be only a fragment of its pathway.

1. Octanoyl-CoA:oxygen 2-oxidoreductase, EC 1.3.3.6, 1.3.99.-, 1.3.99.13
   FAD + H+ + Octanoyl-CoA ⇌ FADH2 + (2E)-Octenoyl-CoA  (cytosol)
   Genes: WP_010953197.1 or WP_010952920.1 or WP_049588088.1 or WP_010953702.1 or WP_049586227.1 or WP_010951606.1 or WP_010953683.1 or WP_010953674.1 or WP_049587623.1 or WP_010953046.1 or WP_049587900.1 or WP_010955402.1

2. (S)-3-Hydroxybutanoyl-CoA:NAD+ oxidoreductase, EC 1.1.1.211, 1.1.1.35
   NAD + (S)-3-Hydroxybutyryl-CoA ⇌ NADH + H+ + Acetoacetyl-CoA  (cytosol)
   Genes: WP_010953053.1 or WP_010953127.1 or WP_010953053.1 or WP_010953127.1 or WP_010954567.1

3. Acetyl-CoA:acetyl-CoA C-acetyltransferase, EC 2.3.1.9
   2 Acetyl-CoA ⇌ CoA + Acetoacetyl-CoA  (cytosol)
   Genes: WP_010951855.1 or WP_049587832.1 or WP_010954586.1 or WP_010953128.1 or WP_010953057.1 or WP_010955297.1 or WP_010954586.1 or WP_010953057.1 or WP_010953196.1

4. Lauroyl-CoA:(acceptor) 2,3-oxidoreductase, EC 1.3.3.6, 1.3.99.-, 1.3.99.13
   FAD + H+ + Lauroyl-CoA ⇌ FADH2 + (2E)-Dodecenoyl-CoA  (cytosol)
   Genes: WP_010953197.1 or WP_010952920.1 or WP_049588088.1 or WP_010953702.1 or WP_049586227.1 or WP_010951606.1 or WP_010953683.1 or WP_010953674.1 or WP_049587623.1 or WP_010953046.1 or WP_049587900.1 or WP_010955402.1

5. Decanoyl-CoA:(acceptor) 2,3-oxidoreductase, EC 1.3.3.6, 1.3.99.-, 1.3.99.13
   FAD + H+ + Decanoyl-CoA ⇌ FADH2 + (2E)-Decenoyl-CoA  (cytosol)
   Genes: WP_010953197.1 or WP_010952920.1 or WP_049588088.1 or WP_010953702.1 or WP_049586227.1 or WP_010951606.1 or WP_010953683.1 or WP_010953674.1 or WP_049587623.1 or WP_010953046.1 or WP_049587900.1 or WP_010955402.1

6. Glutaryl-CoA:(acceptor) 2,3-oxidoreductase (decarboxylating), EC 1.3.99.7
   FAD + H+ + Glutaryl-CoA → CO2 + Crotonyl-CoA + FADH2  (cytosol)
   Genes: WP_010952920.1 or WP_049588088.1 or WP_010953702.1 or WP_049586227.1 or WP_010951606.1 or WP_010953683.1 or WP_010953674.1 or WP_049587623.1 or WP_010953046.1 or WP_049587900.1 or WP_010955402.1 or WP_010951547.1

7. Butanoyl-CoA:oxygen 2-oxidoreductase, EC 1.3.3.6, 1.3.8.1, 1.3.99.-
   Crotonyl-CoA + FADH2 → FAD + H+ + Butyryl-CoA  (cytosol)
   Genes: WP_010954480.1 or WP_010953197.1 or WP_010952920.1 or WP_049588088.1 or WP_010953702.1 or WP_049586227.1 or WP_010951606.1 or WP_010953683.1 or WP_010953674.1 or WP_049587623.1 or WP_010953046.1 or WP_049587900.1 or WP_010955402.1 or WP_010954409.1 or WP_010951722.1 or WP_049586662.1

8. (S)-3-Hydroxybutanoyl-CoA hydro-lyase, EC 4.2.1.-, 4.2.1.17, 4.2.1.55
   (S)-3-Hydroxybutyryl-CoA ⇌ H2O + Crotonyl-CoA  (cytosol)
   Genes: WP_010953053.1 or WP_010953127.1 or WP_010954567.1 or WP_003250095.1

9. Tetradecanoyl-CoA:(acceptor) 2,3-oxidoreductase, EC 1.3.3.6, 1.3.99.-, 1.3.99.13
   FAD + H+ + Myristoyl-CoA ⇌ FADH2 + (2E)-Tetradecenoyl-CoA  (cytosol)
   Genes: WP_010952920.1 or WP_049588088.1 or WP_010953702.1 or WP_049586227.1 or WP_010951606.1 or WP_010953683.1 or WP_010953674.1 or WP_049587623.1 or WP_010953046.1 or WP_049587900.1 or WP_010955402.1

10. (S)-3-Hydroxybutanoyl-CoA 3-epimerase, EC 5.1.2.3
   (S)-3-Hydroxybutyryl-CoA ⇌ (R)-3-Hydroxybutanoyl-CoA  (cytosol)
   Genes: WP_010953053.1 or WP_010953127.1

11. Palmitoyl-CoA:oxygen 2-oxidoreductase, EC 1.3.3.6, 1.3.8.9, 1.3.99.-
   FAD + H+ + Palmitoyl-CoA ⇌ FADH2 + (2E)-Hexadecenoyl-CoA  (cytosol)
   Genes: WP_010953197.1 or WP_010952920.1 or WP_049588088.1 or WP_010953702.1 or WP_049586227.1 or WP_010951606.1 or WP_010953683.1 or WP_010953674.1 or WP_049587623.1 or WP_010953046.1 or WP_049587900.1 or WP_010955402.1

12. Hexanoyl-CoA:(acceptor) 2,3-oxidoreductase, EC 1.3.3.6, 1.3.8.1, 1.3.99.-
   FAD + H+ + Hexanoyl-CoA ⇌ FADH2 + (2E)-Hexenoyl-CoA  (cytosol)
   Genes: WP_010953197.1 or WP_010952920.1 or WP_049588088.1 or WP_010953702.1 or WP_049586227.1 or WP_010951606.1 or WP_010953683.1 or WP_010953674.1 or WP_049587623.1 or WP_010953046.1 or WP_049587900.1 or WP_010955402.1 or WP_010954409.1 or WP_010951722.1 or WP_049586662.1

Genes: WP_010953197.1, WP_010952920.1, WP_049588088.1, WP_010953702.1, WP_049586227.1, WP_010951606.1, WP_010953683.1, WP_010953674.1, WP_049587623.1, WP_010953046.1, WP_049587900.1, WP_010955402.1, WP_010953053.1, WP_010953127.1, WP_010954567.1, WP_010951855.1, WP_049587832.1, WP_010954586.1, WP_010953128.1, WP_010953057.1, WP_010955297.1, WP_010953196.1, WP_010951547.1, WP_010954480.1, WP_010954409.1, WP_010951722.1, WP_049586662.1, WP_003250095.1